Glyoxylate and dicarboxylate metabolism in Saccharomyces cerevisiae S288C
Subsystem of Model Exported from COBRA Toolbox (hongzhonglu/yeast_GEM_multi_omics_analysis), a genome-scale metabolic model of Saccharomyces cerevisiae S288C. It holds 8 reactions and 4 genes.

reaction | equation | compartment | EC | gene rule | PMID
r_0255: catalase | 2 hydrogen peroxide → 2 H2O + oxygen | cytoplasm | - | CTT1 | -
r_0445: formate dehydrogenase | formate + NAD → CO2 + NADH | cytoplasm | - | FDH1 | -
r_4164: oxalate:CoA ligase (AMP-forming) | ATP + CoA + Oxalate ⇌ AMP + diphosphate + Oxalyl-CoA | cytoplasm | - | PCS60 | -
r_4350: 2-phosphoglycolate phosphohydrolase | H2O + 2-phosphoglycolate → phosphate + glycolate | cytoplasm | - | - | -
r_4315: Glycolate:NAD+ oxidoreductase | NAD + glycolate ⇌ glyoxylate + H+ + NADH | cytoplasm | - | GOR1 | -
r_4410: 3-oxalomalate glyoxylate-lyase (oxaloacetate-forming) | 3-oxalomalate(3-) ⇌ glyoxylate + oxaloacetate | cytoplasm | - | - | -
r_4571: seed:rxn00681 | CoA + H+ + 2-hydroxyglutarate ⇌ glyoxylate + H2O + propionyl-CoA | cytoplasm | - | - | -
r_4582: malate/beta-methylmalate synthase | glyoxylate + H2O + propionyl-CoA → CoA + H+ + (2R,3S)-3-methylmalate | cytoplasm | - | - | -